AGORA2 Blautia nov ERR2221270: Unassigned
Organism: Blautia nov ERR2221270
4 reactions and 5 genes.

reaction | equation | compartment | EC | gene rule | PMID
Oxaloacetate Decarboxylase | H+ + Oxaloacetate → CO2 + Pyruvate | cytosol | 1.1.1.38, 1.1.1.40, 4.1.1.-, 4.1.1.3 | ERR2221270.contigs.RAST.CDS.3237 or ERR2221270.contigs.RAST.CDS.3236 | -
ATP:(R)-Glycerate 3-Phosphotransferase Ec:2.7.1.31 | ATP + D-glycerate → 3-Phospho-D-glycerate + ADP + H+ | cytosol | 2.7.1.31 | ERR2221270.contigs.RAST.CDS.762 or ERR2221270.contigs.RAST.CDS.1279 | -
Isocitrate:NADP+ Oxidoreductase (Decarboxylating) Ec:1.1.1.42 | Isocitrate + NADP+ ⇌ oxalatosuccinate(3-) + H+ + NADPH | cytosol | 1.1.1.42 | ERR2221270.contigs.RAST.CDS.1952 | -
Oxalosuccinate:NADP+ Oxidoreductase (Decarboxylating) Ec:1.1.1.42 | oxalatosuccinate(3-) + H+ → 2-Oxoglutarate + CO2 | cytosol | 1.1.1.42 | ERR2221270.contigs.RAST.CDS.1952 | -